Glycerophospholipid metabolism in an organism or community that the file does not name
Subsystem of SRR9220104.asm1 (Gibbons-Lab/2021_microbiome_course_data), a genome-scale metabolic model of an organism or community that the file does not name. It holds 162 reactions and 29 genes.
The model file names no subsystems; reactions are grouped by the subsystem or pathway that their identifiers have in BiGG, VMH, KEGG or MetaCyc, so a group may be only a fragment of its pathway.

1. 2 acyl acyl carrier protein glycerophospho glycerol acyltransferase  n C160
   2-Acyl-sn-glycero-3-phosphoglycerol (n-C16:1) + Cis-hexadec-9-enoyl-[acyl-carrier protein] (n-C16:1) -> Acyl carrier protein + Phosphatidylglycerol (dihexadec-9-enoyl, n-C16:1)  (cytosol)
   Genes: k141_536_74

2. 2 acyl acyl carrier protein glycerophospho glycerol acyltransferase  n C160
   2-Acyl-sn-glycero-3-phosphoethanolamine (n-C16:1) + Cis-hexadec-9-enoyl-[acyl-carrier protein] (n-C16:1) -> Acyl carrier protein + Phosphatidylethanolamine (dihexadec-9enoyl, n-C16:1)  (cytosol)
   Genes: k141_536_74

3. 2-acyl-glycerophospho-ethanolamine acyltransferase (n-C14:0)
   2-Acyl-sn-glycero-3-phosphoethanolamine (n-C14:0) + ATP + Tetradecanoate (n-C14:0) -> AMP + Phosphatidylethanolamine (ditetradecanoyl, n-C14:0) + Diphosphate  (cytosol)
   Genes: k141_536_73

4. 2-acyl-glycerophospho-ethanolamine acyltransferase (n-C16:0), EC 2.3.1.40
   2-Acyl-sn-glycero-3-phosphoethanolamine (n-C16:0) + ATP + Hexadecanoate (n-C16:0) -> AMP + Phosphatidylethanolamine (dihexadecanoyl, n-C16:0) + Diphosphate  (cytosol)
   Genes: k141_536_73

5. 2-acyl-glycerophospho-ethanolamine acyltransferase (n-C18:0), EC 2.3.1.40
   2-Acyl-sn-glycero-3-phosphoethanolamine (n-C18:0) + ATP + Octadecanoate (n-C18:0) -> AMP + Phosphatidylethanolamine (dioctadecanoyl, n-C18:0) + Diphosphate  (cytosol)
   Genes: k141_536_73

6. 2-acyl-glycerophospho-ethanolamine acyltransferase (n-C18:1)
   2-Acyl-sn-glycero-3-phosphoethanolamine (n-C18:1) + ATP + Octadecenoate (n-C18:1) -> AMP + Phosphatidylethanolamine (dioctadec-11-enoyl, n-C18:1) + Diphosphate  (cytosol)
   Genes: k141_536_73

7. 2-acyl-glycerophospho-glycerol acyltransferase (n-C14:0)
   2-Acyl-sn-glycero-3-phosphoglycerol (n-C14:0) + ATP + Tetradecanoate (n-C14:0) -> AMP + Phosphatidylglycerol (ditetradecanoyl, n-C14:0) + Diphosphate  (cytosol)
   Genes: k141_536_73

8. 2-acyl-glycerophospho-glycerol acyltransferase (n-C16:0)
   2-Acyl-sn-glycero-3-phosphoglycerol (n-C16:0) + ATP + Hexadecanoate (n-C16:0) -> AMP + Phosphatidylglycerol (dihexadecanoyl, n-C16:0) + Diphosphate  (cytosol)
   Genes: k141_536_73

9. Cardiolipin synthase (n-C16:0)
   2 Phosphatidylglycerol (dihexadecanoyl, n-C16:0) <-> Cardiolipin (tetrahexadecanoyl, n-C16:0) + Glycerol  (cytosol)
   Genes: k141_440_179 or k141_442_586

10. 2-acyl-glycerophospho-glycerol acyltransferase (n-C18:0)
   2-Acyl-sn-glycero-3-phosphoglycerol (n-C18:0) + ATP + Octadecanoate (n-C18:0) -> AMP + Phosphatidylglycerol (dioctadecanoyl, n-C18:0) + Diphosphate  (cytosol)
   Genes: k141_536_73

11. 2-acyl-glycerophospho-glycerol acyltransferase (n-C18:1)
   2-Acyl-sn-glycero-3-phosphoglycerol (n-C18:1) + ATP + Octadecenoate (n-C18:1) -> AMP + Phosphatidylglycerol (dioctadec-11-enoyl, n-C18:1) + Diphosphate  (cytosol)
   Genes: k141_536_73

12. Acyl-(acyl carrier protein):phosphate acyltransferase (C12:0)
   Dodecanoyl-ACP (n-C12:0ACP) + H+ + Phosphate -> Acyl carrier protein + Dodecanoly-phosphate (n-C12:0)  (cytosol)
   Genes: k141_441_106 or (k141_441_102 and k141_441_106)

13. Acyl-phosphate:glycerol-3-phosphate acyltransferase (C12:0)
   Dodecanoly-phosphate (n-C12:0) + Glycerol 3-phosphate -> 1-dodecanoyl-sn-glycerol 3-phosphate + H+ + Phosphate  (cytosol)
   Genes: k141_605_171

14. 1-tetradecanoyl-sn-glycerol 3-phosphate O-acyltransferase (n-C12:0), EC 2.3.1.51
   1-dodecanoyl-sn-glycerol 3-phosphate + Dodecanoyl-ACP (n-C12:0ACP) -> Acyl carrier protein + 1,2-didodecanoyl-sn-glycerol 3-phosphate  (cytosol)
   Genes: k141_605_135

15. CDP-diacylglycerol synthetase (n-C12:0), EC 2.7.7.41
   CTP + H+ + 1,2-didodecanoyl-sn-glycerol 3-phosphate -> CDP-1,2-didodecanoylglycerol + Diphosphate  (cytosol)
   Genes: k141_251_321 or k141_440_48

16. CDP-Diacylglycerol pyrophostatase (n-C12:0), EC 3.6.1.26
   CDP-1,2-didodecanoylglycerol + H2O -> CMP + 2 H+ + 1,2-didodecanoyl-sn-glycerol 3-phosphate  (cytosol)
   Genes: k141_710_68

17. Phosphatidate phosphatase (n-C12:0)
   H2O + 1,2-didodecanoyl-sn-glycerol 3-phosphate -> 1,2-Diacyl-sn-glycerol (didodecanoyl, n-C12:0) + Phosphate  (cytosol)
   Genes: k141_440_145

18. Diacylglycerol kinase (n-C12:0)
   1,2-Diacyl-sn-glycerol (didodecanoyl, n-C12:0) + ATP -> ADP + H+ + 1,2-didodecanoyl-sn-glycerol 3-phosphate  (cytosol)
   Genes: k141_751_260

19. Phosphatidylglycerol synthase (n-C12:0), EC 2.7.8.5
   CDP-1,2-didodecanoylglycerol + Glycerol 3-phosphate -> CMP + H+ + Phosphatidylglycerophosphate (didodecanoyl, n-C12:0)  (cytosol)
   Genes: k141_442_219

20. Phosphatidylglycerol phosphate phosphatase (n-C14:0), EC 3.1.3.27
   H2O + Phosphatidylglycerophosphate (didodecanoyl, n-C12:0) -> Phosphatidylglycerol (didodecanoyl, n-C12:0) + Phosphate  (cytosol)
   Genes: k141_107_79 or k141_440_145

21. Phosphatidylserine syntase (n-C12:0), EC 2.7.8.8
   CDP-1,2-didodecanoylglycerol + L-Serine -> CMP + H+ + Phosphatidylserine (didodecanoyl, n-C12:0)  (cytosol)
   Genes: k141_510_3

22. Phosphatidylserine decarboxylase (n-C12:0), EC 4.1.1.65
   H+ + Phosphatidylserine (didodecanoyl, n-C12:0) -> CO2 + Phosphatidylethanolamine (didodecanoyl, n-C12:0)  (cytosol)
   Genes: k141_751_126

23. Acylphosphatase (C12:0)
   Dodecanoly-phosphate (n-C12:0) + H2O -> Dodecanoate (n-C12:0) + 2 H+ + Phosphate  (cytosol)
   Genes: k141_441_212

24. 2-acyl-glycerophospho-ethanolamine acyltransferase (n-C12:0)
   2-Acyl-sn-glycero-3-phosphoethanolamine (n-C12:0) + ATP + Dodecanoate (n-C12:0) -> AMP + Phosphatidylethanolamine (didodecanoyl, n-C12:0) + Diphosphate  (cytosol)
   Genes: k141_536_73

25. 2-acyl-glycerophospho-glycerol acyltransferase (n-C12:0)
   2-Acyl-sn-glycero-3-phosphoglycerol (n-C12:0) + ATP + Dodecanoate (n-C12:0) -> AMP + Phosphatidylglycerol (didodecanoyl, n-C12:0) + Diphosphate  (cytosol)
   Genes: k141_536_73

26. Acyl-(acyl carrier protein):phosphate acyltransferase (C14:1)
   H+ + Phosphate + Cis-tetradec-7-enoyl-[acyl-carrier protein] (n-C14:1) -> Acyl carrier protein + Tetradecanoyl-phosphate (n-C14:1)  (cytosol)
   Genes: k141_441_106 or (k141_441_102 and k141_441_106)

27. Acyl-phosphate:glycerol-3-phosphate acyltransferase (C14:1)
   Glycerol 3-phosphate + Tetradecanoyl-phosphate (n-C14:1) -> 1-tetradec-7-enoyl-sn-glycerol 3-phosphate + H+ + Phosphate  (cytosol)
   Genes: k141_605_171

28. 1-tetradec-7-enoyl-sn-glycerol 3-phosphate O-acyltransferase (n-C14:1), EC 2.3.1.51
   1-tetradec-7-enoyl-sn-glycerol 3-phosphate + Cis-tetradec-7-enoyl-[acyl-carrier protein] (n-C14:1) -> Acyl carrier protein + 1,2-ditetradec-7-enoyl-sn-glycerol 3-phosphate  (cytosol)
   Genes: k141_605_135

29. CDP-diacylglycerol synthetase (n-C14:1), EC 2.7.7.41
   CTP + H+ + 1,2-ditetradec-7-enoyl-sn-glycerol 3-phosphate -> CDP-1,2-ditetradec-7-enoylglycerol + Diphosphate  (cytosol)
   Genes: k141_251_321 or k141_440_48

30. CDP-Diacylglycerol pyrophostatase (n-C14:1), EC 3.6.1.26
   CDP-1,2-ditetradec-7-enoylglycerol + H2O -> CMP + 2 H+ + 1,2-ditetradec-7-enoyl-sn-glycerol 3-phosphate  (cytosol)
   Genes: k141_710_68

31. Phosphatidate phosphatase (n-C14:1)
   H2O + 1,2-ditetradec-7-enoyl-sn-glycerol 3-phosphate -> 1,2-Diacyl-sn-glycerol (ditetradec-7-enoyl, n-C14:1) + Phosphate  (cytosol)
   Genes: k141_440_145

32. Diacylglycerol kinase (n-C14:1)
   1,2-Diacyl-sn-glycerol (ditetradec-7-enoyl, n-C14:1) + ATP -> ADP + H+ + 1,2-ditetradec-7-enoyl-sn-glycerol 3-phosphate  (cytosol)
   Genes: k141_751_260

33. Phosphatidylglycerol synthase (n-C14:1)
   CDP-1,2-ditetradec-7-enoylglycerol + Glycerol 3-phosphate -> CMP + H+ + Phosphatidylglycerophosphate (ditetradec-7-enoyl, n-C14:1)  (cytosol)
   Genes: k141_442_219

34. Phosphatidylglycerol phosphate phosphatase (n-C14:1)
   H2O + Phosphatidylglycerophosphate (ditetradec-7-enoyl, n-C14:1) -> Phosphatidylglycerol (ditetradec-7-enoyl, n-C14:1) + Phosphate  (cytosol)
   Genes: k141_107_79 or k141_440_145

35. Phosphatidylserine syntase (n-C14:1)
   CDP-1,2-ditetradec-7-enoylglycerol + L-Serine -> CMP + H+ + Phosphatidylserine (ditetradec-7-enoyl, n-C14:1)  (cytosol)
   Genes: k141_510_3

36. Phosphatidylserine decarboxylase (n-C14:1)
   H+ + Phosphatidylserine (ditetradec-7-enoyl, n-C14:1) -> CO2 + Phosphatidylethanolamine (ditetradec-7-enoyl, n-C14:1)  (cytosol)
   Genes: k141_751_126

37. Acylphosphatase (C14:1)
   H2O + Tetradecanoyl-phosphate (n-C14:1) -> 2 H+ + Phosphate + Tetradecenoate (n-C14:1)  (cytosol)
   Genes: k141_441_212

38. 2-acyl-glycerophospho-ethanolamine acyltransferase (n-C14:1)
   2-Acyl-sn-glycero-3-phosphoethanolamine (n-C14:1) + ATP + Tetradecenoate (n-C14:1) -> AMP + Phosphatidylethanolamine (ditetradec-7-enoyl, n-C14:1) + Diphosphate  (cytosol)
   Genes: k141_536_73

39. 2-acyl-glycerophospho-glycerol acyltransferase (n-C14:1)
   2-Acyl-sn-glycero-3-phosphoglycerol (n-C14:1) + ATP + Tetradecenoate (n-C14:1) -> AMP + Phosphatidylglycerol (ditetradec-7-enoyl, n-C14:1) + Diphosphate  (cytosol)
   Genes: k141_536_73

40. Acyl-(acyl carrier protein):phosphate acyltransferase (C16:1)
   H+ + Cis-hexadec-9-enoyl-[acyl-carrier protein] (n-C16:1) + Phosphate -> Acyl carrier protein + Hexadecanoyl-phosphate (n-C16:1)  (cytosol)
   Genes: k141_441_106 or (k141_441_102 and k141_441_106)

41. Acyl-phosphate:glycerol-3-phosphate acyltransferase (C16:1)
   Glycerol 3-phosphate + Hexadecanoyl-phosphate (n-C16:1) -> 1-hexadec-9-enoyl-sn-glycerol 3-phosphate + H+ + Phosphate  (cytosol)
   Genes: k141_605_171

42. 1-hexadec-7-enoyl-sn-glycerol 3-phosphate O-acyltransferase (n-C16:1), EC 2.3.1.51
   1-hexadec-9-enoyl-sn-glycerol 3-phosphate + Cis-hexadec-9-enoyl-[acyl-carrier protein] (n-C16:1) -> Acyl carrier protein + 1,2-dihexadec-9-enoyl-sn-glycerol 3-phosphate  (cytosol)
   Genes: k141_605_135

43. CDP-diacylglycerol synthetase (n-C16:1), EC 2.7.7.41
   CTP + H+ + 1,2-dihexadec-9-enoyl-sn-glycerol 3-phosphate -> CDP-1,2-dihexadec-9-enoylglycerol + Diphosphate  (cytosol)
   Genes: k141_251_321 or k141_440_48

44. CDP-Diacylglycerol pyrophostatase (n-C16:1), EC 3.6.1.26
   CDP-1,2-dihexadec-9-enoylglycerol + H2O -> CMP + 2 H+ + 1,2-dihexadec-9-enoyl-sn-glycerol 3-phosphate  (cytosol)
   Genes: k141_710_68

45. Phosphatidate phosphatase (n-C16:1)
   H2O + 1,2-dihexadec-9-enoyl-sn-glycerol 3-phosphate -> 1,2-Diacyl-sn-glycerol (dihexadec-9-enoyl, n-C16:1) + Phosphate  (cytosol)
   Genes: k141_440_145

46. Diacylglycerol kinase (n-C16:1)
   1,2-Diacyl-sn-glycerol (dihexadec-9-enoyl, n-C16:1) + ATP -> ADP + H+ + 1,2-dihexadec-9-enoyl-sn-glycerol 3-phosphate  (cytosol)
   Genes: k141_751_260

47. Phosphatidylglycerol synthase (n-C16:1), EC 2.7.8.5
   CDP-1,2-dihexadec-9-enoylglycerol + Glycerol 3-phosphate -> CMP + H+ + Phosphatidylglycerophosphate (dihexadec-9-enoyl, n-C16:1)  (cytosol)
   Genes: k141_442_219

48. Phosphatidylglycerol phosphate phosphatase (n-C16:1), EC 3.1.3.27
   H2O + Phosphatidylglycerophosphate (dihexadec-9-enoyl, n-C16:1) -> Phosphatidylglycerol (dihexadec-9-enoyl, n-C16:1) + Phosphate  (cytosol)
   Genes: k141_107_79 or k141_440_145

49. Phosphatidylserine syntase (n-C16:1), EC 2.7.8.8
   CDP-1,2-dihexadec-9-enoylglycerol + L-Serine -> CMP + H+ + Phosphatidylserine (dihexadec-9-enoyl, n-C16:1)  (cytosol)
   Genes: k141_510_3

50. Phosphatidylserine decarboxylase (n-C16:1), EC 4.1.1.65
   H+ + Phosphatidylserine (dihexadec-9-enoyl, n-C16:1) -> CO2 + Phosphatidylethanolamine (dihexadec-9enoyl, n-C16:1)  (cytosol)
   Genes: k141_751_126

51. Acylphosphatase (C16:1)
   H2O + Hexadecanoyl-phosphate (n-C16:1) -> 2 H+ + Hexadecenoate (n-C16:1) + Phosphate  (cytosol)
   Genes: k141_441_212

52. 2-acyl-glycerophospho-ethanolamine acyltransferase (n-C16:1)
   2-Acyl-sn-glycero-3-phosphoethanolamine (n-C16:1) + ATP + Hexadecenoate (n-C16:1) -> AMP + Phosphatidylethanolamine (dihexadec-9enoyl, n-C16:1) + Diphosphate  (cytosol)
   Genes: k141_536_73

53. 2-acyl-glycerophospho-glycerol acyltransferase (n-C16:1)
   2-Acyl-sn-glycero-3-phosphoglycerol (n-C16:1) + ATP + Hexadecenoate (n-C16:1) -> AMP + Phosphatidylglycerol (dihexadec-9-enoyl, n-C16:1) + Diphosphate  (cytosol)
   Genes: k141_536_73

54. Aldose reductase (acetol)
   Acetol cytosol + H+ + Nicotinamide adenine dinucleotide - reduced -> (R)-Propane-1,2-diol + Nicotinamide adenine dinucleotide  (cytosol)
   Genes: k141_757_25

55. Glycerophosphodiester phosphodiesterase (Glycerophosphocholine), EC 3.1.4.2, 3.1.4.46
   Sn-Glycero-3-phosphocholine + H2O -> Choline + Glycerol 3-phosphate + H+  (cytosol)
   Genes: k141_335_72 or k141_441_402

56. Glycerol-3-phosphate acyltransferase (C12:0), EC 2.3.1.15
   Dodecanoyl-ACP (n-C12:0ACP) + Glycerol 3-phosphate -> 1-dodecanoyl-sn-glycerol 3-phosphate + Acyl carrier protein  (cytosol)
   Genes: k141_441_106 or k141_751_261 or (k141_441_102 and k141_751_261)

57. Glycerol-3-phosphate acyltransferase (C14:1), EC 2.3.1.15
   Glycerol 3-phosphate + Cis-tetradec-7-enoyl-[acyl-carrier protein] (n-C14:1) -> 1-tetradec-7-enoyl-sn-glycerol 3-phosphate + Acyl carrier protein  (cytosol)
   Genes: k141_751_261 or (k141_441_102 and k141_751_261)

58. Glycerol-3-phosphate acyltransferase (C16:1), EC 2.3.1.15
   Glycerol 3-phosphate + Cis-hexadec-9-enoyl-[acyl-carrier protein] (n-C16:1) -> 1-hexadec-9-enoyl-sn-glycerol 3-phosphate + Acyl carrier protein  (cytosol)
   Genes: k141_441_106 or k141_751_261 or (k141_441_102 and k141_751_261)

59. Glycerol 3 phosphate dehydrogenase  NAD, EC 1.1.1.8, 1.1.1.94
   Dihydroxyacetone phosphate + H+ + Nicotinamide adenine dinucleotide - reduced <-> Glycerol 3-phosphate + Nicotinamide adenine dinucleotide  (cytosol)
   Genes: k141_374_55

60. Glycerol 3 phosphate dehydrogenase  menaquinone 7
   Glycerol 3-phosphate + Menaquinone 7 -> Dihydroxyacetone phosphate + Menaquinol 7  (cytosol)
   Genes: k141_335_96

61. Phosphatidylglycerol synthase (n-C14:0)
   CDP-1,2-ditetradecanoylglycerol + Glycerol 3-phosphate -> CMP + H+ + Phosphatidylglycerophosphate (ditetradecanoyl, n-C14:0)  (cytosol)
   Genes: k141_442_219

62. Phosphatidylglycerol phosphate phosphatase (n-C14:0)
   H2O + Phosphatidylglycerophosphate (ditetradecanoyl, n-C14:0) -> Phosphatidylglycerol (ditetradecanoyl, n-C14:0) + Phosphate  (cytosol)
   Genes: k141_107_79 or k141_440_145

63. Phosphatidylglycerol synthase (n-C16:0), EC 2.7.8.5
   CDP-1,2-dihexadecanoylglycerol + Glycerol 3-phosphate -> CMP + H+ + Phosphatidylglycerophosphate (dihexadecanoyl, n-C16:0)  (cytosol)
   Genes: k141_442_219

64. Phosphatidylglycerol phosphate phosphatase (n-C16:0), EC 3.1.3.27
   H2O + Phosphatidylglycerophosphate (dihexadecanoyl, n-C16:0) -> Phosphatidylglycerol (dihexadecanoyl, n-C16:0) + Phosphate  (cytosol)
   Genes: k141_107_79 or k141_440_145

65. Phosphatidylglycerol synthase (n-C18:0), EC 2.7.8.5
   CDP-1,2-dioctadecanoylglycerol + Glycerol 3-phosphate -> CMP + H+ + Phosphatidylglycerophosphate (dioctadecanoyl, n-C18:0)  (cytosol)
   Genes: k141_442_219

66. Phosphatidylglycerol phosphate phosphatase (n-C18:0), EC 3.1.3.27
   H2O + Phosphatidylglycerophosphate (dioctadecanoyl, n-C18:0) -> Phosphatidylglycerol (dioctadecanoyl, n-C18:0) + Phosphate  (cytosol)
   Genes: k141_107_79 or k141_440_145

67. Phosphatidylglycerol synthase (n-C18:1), EC 2.7.8.5
   CDP-1,2-dioctadec-11-enoylglycerol + Glycerol 3-phosphate -> CMP + H+ + Phosphatidylglycerophosphate (dioctadec-11-enoyl, n-C18:1)  (cytosol)
   Genes: k141_442_219

68. Phosphatidylglycerol phosphate phosphatase (n-C18:1), EC 3.1.3.27
   H2O + Phosphatidylglycerophosphate (dioctadec-11-enoyl, n-C18:1) -> Phosphatidylglycerol (dioctadec-11-enoyl, n-C18:1) + Phosphate  (cytosol)
   Genes: k141_107_79 or k141_440_145

69. Glycerophosphodiester phosphodiesterase (Glycerophosphocholine), EC 3.1.4.2, 3.1.4.46
   Sn-Glycero-3-phosphocholine + H2O -> Choline + Glycerol 3-phosphate + H+  (periplasm)
   Genes: k141_441_402

70. Glycerophosphodiester phosphodiesterase (Glycerophosphoserine), EC 3.1.4.46
   Glycerophosphoserine + H2O -> Glycerol 3-phosphate + H+ + L-Serine  (cytosol)
   Genes: k141_335_72 or k141_441_402

71. Glycerophosphodiester phosphodiesterase (Glycerophosphoserine), EC 3.1.4.46
   Glycerophosphoserine + H2O -> Glycerol 3-phosphate + H+ + L-Serine  (periplasm)
   Genes: k141_441_402

72. Glycerophosphodiester phosphodiesterase (Glycerophosphoinositol), EC 3.1.4.44
   Sn-Glycero-3-phospho-1-inositol + H2O -> Glycerol 3-phosphate + H+ + Myo-Inositol  (cytosol)
   Genes: k141_335_72 or k141_441_402

73. Glycerophosphodiester phosphodiesterase (Glycerophosphoinositol), EC 3.1.4.44
   Sn-Glycero-3-phospho-1-inositol + H2O -> Glycerol 3-phosphate + H+ + Myo-Inositol  (periplasm)
   Genes: k141_441_402

74. Lysophospholipase L2 (2-acylglycerophosphotidate, n-C12:0), EC 3.1.1.5
   2-dodecanoyl-sn-glycerol 3-phosphate + H2O -> Dodecanoate (n-C12:0) + Glycerol 3-phosphate + 2 H+  (cytosol)
   Genes: k141_464_24

75. Lysophospholipase L2 (2-acylglycerophosphotidate, n-C14:1), EC 3.1.1.5
   2-tetradec-7-enoyl-sn-glycerol 3-phosphate + H2O -> Glycerol 3-phosphate + 2 H+ + Tetradecenoate (n-C14:1)  (cytosol)
   Genes: k141_464_24

76. Lysophospholipase L2 (2-acylglycerophosphotidate, n-C16:1)
   2-hexadec-9-enoyl-sn-glycerol 3-phosphate + H2O -> Glycerol 3-phosphate + 2 H+ + Hexadecenoate (n-C16:1)  (cytosol)
   Genes: k141_464_24

77. Lysophospholipase L2 (2-acylglycerophosphoethanolamine, n-C12:0)
   2-Acyl-sn-glycero-3-phosphoethanolamine (n-C12:0) + H2O -> Dodecanoate (n-C12:0) + Sn-Glycero-3-phosphoethanolamine + H+  (cytosol)
   Genes: k141_464_24

78. Glycerophosphodiester phosphodiesterase (Glycerophosphoethanolamine), EC 3.1.4.2, 3.1.4.46
   Sn-Glycero-3-phosphoethanolamine + H2O -> Ethanolamine + Glycerol 3-phosphate + H+  (cytosol)
   Genes: k141_335_72 or k141_441_402

79. Lysophospholipase L2 (2-acylglycerophosphoethanolamine, n-C14:1)
   2-Acyl-sn-glycero-3-phosphoethanolamine (n-C14:1) + H2O -> Sn-Glycero-3-phosphoethanolamine + H+ + Tetradecenoate (n-C14:1)  (cytosol)
   Genes: k141_464_24

80. Lysophospholipase L2 (2-acylglycerophosphoethanolamine, n-C16:1)
   2-Acyl-sn-glycero-3-phosphoethanolamine (n-C16:1) + H2O -> Sn-Glycero-3-phosphoethanolamine + H+ + Hexadecenoate (n-C16:1)  (cytosol)
   Genes: k141_464_24

81. Lysophospholipase L2 (2-acylglycerophosphoglycerol, n-C12:0)
   2-Acyl-sn-glycero-3-phosphoglycerol (n-C12:0) + H2O -> Dodecanoate (n-C12:0) + Glycerophosphoglycerol + H+  (cytosol)
   Genes: k141_464_24

82. Glycerophosphodiester phosphodiesterase (Glycerophosphoglycerol), EC 3.1.4.46
   Glycerophosphoglycerol + H2O -> Glycerol 3-phosphate + Glycerol + H+  (cytosol)
   Genes: k141_335_72 or k141_441_402

83. Lysophospholipase L2 (2-acylglycerophosphoglycerol, n-C14:1)
   2-Acyl-sn-glycero-3-phosphoglycerol (n-C14:1) + H2O -> Glycerophosphoglycerol + H+ + Tetradecenoate (n-C14:1)  (cytosol)
   Genes: k141_464_24

84. Lysophospholipase L2 (2-acylglycerophosphoglycerol, n-C16:1)
   2-Acyl-sn-glycero-3-phosphoglycerol (n-C16:1) + H2O -> Glycerophosphoglycerol + H+ + Hexadecenoate (n-C16:1)  (cytosol)
   Genes: k141_464_24

85. Phosphatidylglycerol phosphate phosphatase (periplasm, n-C14:0), EC 3.1.3.27
   H2O + Phosphatidylglycerophosphate (didodecanoyl, n-C12:0) -> Phosphatidylglycerol (didodecanoyl, n-C12:0) + Phosphate  (periplasm)
   Genes: k141_107_79 or k141_440_145

86. Cardiolipin synthase (periplasmic, n-C12:0)
   2 Phosphatidylglycerol (didodecanoyl, n-C12:0) <-> Cardiolipin (tetradodecanoyl, n-C12:0) + Glycerol  (periplasm)
   Genes: k141_440_179 or k141_441_148 or k141_442_586

87. Cardiolipin hydrolase (periplasm, n-C12:0)
   Cardiolipin (tetradodecanoyl, n-C12:0) + H2O -> H+ + 1,2-didodecanoyl-sn-glycerol 3-phosphate + Phosphatidylglycerol (didodecanoyl, n-C12:0)  (periplasm)

88. Phospholipase A1 (phosphatidate, n-C12:0) (periplasm), EC 3.1.1.32
   H2O + 1,2-didodecanoyl-sn-glycerol 3-phosphate -> 2-dodecanoyl-sn-glycerol 3-phosphate + Dodecanoate (n-C12:0)  (periplasm)
   Genes: k141_464_28

89. Phospholipase A2 (phosphatidate, n-C12:0) (periplasm), EC 3.1.1.4
   H2O + 1,2-didodecanoyl-sn-glycerol 3-phosphate -> 1-dodecanoyl-sn-glycerol 3-phosphate + Dodecanoate (n-C12:0) + H+  (periplasm)
   Genes: k141_464_28

90. Lysophospholipase L1 (2-acylglycerophosphotidate, n-C12:0) (periplasm), EC 3.1.1.5
   1-dodecanoyl-sn-glycerol 3-phosphate + H2O -> Dodecanoate (n-C12:0) + Glycerol 3-phosphate + H+  (periplasm)
   Genes: k141_107_3

91. Phospholipase A1 (phosphatidylglycerol, n-C12:0) (periplasm)
   H2O + Phosphatidylglycerol (didodecanoyl, n-C12:0) -> 2-Acyl-sn-glycero-3-phosphoglycerol (n-C12:0) + Dodecanoate (n-C12:0) + H+  (periplasm)
   Genes: k141_464_28

92. Phospholipase A2 (phosphatidylglycerol, n-C12:0) (periplasm)
   H2O + Phosphatidylglycerol (didodecanoyl, n-C12:0) -> 1-Acyl-sn-glycero-3-phosphoglycerol (n-C12:0) + Dodecanoate (n-C12:0) + H+  (periplasm)
   Genes: k141_464_28

93. Lysophospholipase L1 (2-acylglycerophosphoglycerol, n-C12:0) (periplasm)
   1-Acyl-sn-glycero-3-phosphoglycerol (n-C12:0) + H2O -> Dodecanoate (n-C12:0) + Glycerophosphoglycerol + H+  (periplasm)
   Genes: k141_107_3

94. Glycerophosphodiester phosphodiesterase (Glycerophosphoglycerol), EC 3.1.4.46
   Glycerophosphoglycerol + H2O -> Glycerol 3-phosphate + Glycerol + H+  (periplasm)
   Genes: k141_441_402

95. Cardiolipin synthase (periplasmic, n-C14:0)
   2 Phosphatidylglycerol (ditetradecanoyl, n-C14:0) <-> Cardiolipin (tetratetradecanoyl, n-C14:0) + Glycerol  (periplasm)
   Genes: k141_440_179 or k141_441_148 or k141_442_586

96. Cardiolipin hydrolase (periplasm, n-C14:0)
   Cardiolipin (tetratetradecanoyl, n-C14:0) + H2O -> H+ + 1,2-ditetradecanoyl-sn-glycerol 3-phosphate + Phosphatidylglycerol (ditetradecanoyl, n-C14:0)  (periplasm)

97. Phosphatidate phosphatase (periplasmic, n-C14:0)
   H2O + 1,2-ditetradecanoyl-sn-glycerol 3-phosphate -> 1,2-Diacyl-sn-glycerol (ditetradecanoyl, n-C14:0) + Phosphate  (periplasm)
   Genes: k141_440_145

98. Phospholipase A1 (phosphatidylglycerol, n-C14:0) (periplasm)
   H2O + Phosphatidylglycerol (ditetradecanoyl, n-C14:0) -> 2-Acyl-sn-glycero-3-phosphoglycerol (n-C14:0) + H+ + Tetradecanoate (n-C14:0)  (periplasm)
   Genes: k141_464_28

99. Cardiolipin synthase (periplasmic, n-C14:1)
   2 Phosphatidylglycerol (ditetradec-7-enoyl, n-C14:1) <-> Cardiolipin (tetratetradec-7-enoyl, n-C14:1) + Glycerol  (periplasm)
   Genes: k141_440_179 or k141_441_148 or k141_442_586

100. Cardiolipin hydrolase (periplasm, n-C14:1)
   Cardiolipin (tetratetradec-7-enoyl, n-C14:1) + H2O -> H+ + 1,2-ditetradec-7-enoyl-sn-glycerol 3-phosphate + Phosphatidylglycerol (ditetradec-7-enoyl, n-C14:1)  (periplasm)

101. Phospholipase A1 (phosphatidate, n-C14:1) (periplasm), EC 3.1.1.32
   H2O + 1,2-ditetradec-7-enoyl-sn-glycerol 3-phosphate -> 2-tetradec-7-enoyl-sn-glycerol 3-phosphate + Tetradecenoate (n-C14:1)  (periplasm)
   Genes: k141_464_28

102. Phospholipase A2 (phosphatidate, n-C14:1) (periplasm), EC 3.1.1.4
   H2O + 1,2-ditetradec-7-enoyl-sn-glycerol 3-phosphate -> 1-tetradec-7-enoyl-sn-glycerol 3-phosphate + H+ + Tetradecenoate (n-C14:1)  (periplasm)
   Genes: k141_464_28

103. Lysophospholipase L1 (2-acylglycerophosphotidate, n-C14:1) (periplasm), EC 3.1.1.5
   1-tetradec-7-enoyl-sn-glycerol 3-phosphate + H2O -> Glycerol 3-phosphate + H+ + Tetradecenoate (n-C14:1)  (periplasm)
   Genes: k141_107_3

104. Phospholipase A1 (phosphatidylglycerol, n-C14:1) (periplasm)
   H2O + Phosphatidylglycerol (ditetradec-7-enoyl, n-C14:1) -> 2-Acyl-sn-glycero-3-phosphoglycerol (n-C14:1) + H+ + Tetradecenoate (n-C14:1)  (periplasm)
   Genes: k141_464_28

105. Phospholipase A2 (phosphatidylglycerol, n-C14:1) (periplasm)
   H2O + Phosphatidylglycerol (ditetradec-7-enoyl, n-C14:1) -> 1-Acyl-sn-glycero-3-phosphoglycerol (n-C14:1) + H+ + Tetradecenoate (n-C14:1)  (periplasm)
   Genes: k141_464_28

106. Lysophospholipase L1 (2-acylglycerophosphoglycerol, n-C14:1) (periplasm)
   1-Acyl-sn-glycero-3-phosphoglycerol (n-C14:1) + H2O -> Glycerophosphoglycerol + H+ + Tetradecenoate (n-C14:1)  (periplasm)
   Genes: k141_107_3

107. Cardiolipin synthase (periplasmic, n-C16:0)
   2 Phosphatidylglycerol (dihexadecanoyl, n-C16:0) <-> Cardiolipin (tetrahexadecanoyl, n-C16:0) + Glycerol  (periplasm)
   Genes: k141_440_179 or k141_441_148 or k141_442_586

108. Cardiolipin hydrolase (periplasm, n-C16:0)
   Cardiolipin (tetrahexadecanoyl, n-C16:0) + H2O -> H+ + 1,2-dihexadecanoyl-sn-glycerol 3-phosphate + Phosphatidylglycerol (dihexadecanoyl, n-C16:0)  (periplasm)

109. Phosphatidate phosphatase (periplasmic, n-C16:0), EC 3.1.3.4
   H2O + 1,2-dihexadecanoyl-sn-glycerol 3-phosphate -> 1,2-Diacyl-sn-glycerol (dihexadecanoyl, n-C16:0) + Phosphate  (periplasm)
   Genes: k141_440_145

110. Phospholipase A1 (phosphatidylglycerol, n-C16:0) (periplasm)
   H2O + Phosphatidylglycerol (dihexadecanoyl, n-C16:0) -> 2-Acyl-sn-glycero-3-phosphoglycerol (n-C16:0) + H+ + Hexadecanoate (n-C16:0)  (periplasm)
   Genes: k141_464_28

111. Cardiolipin synthase (periplasmic, n-C16:1)
   2 Phosphatidylglycerol (dihexadec-9-enoyl, n-C16:1) <-> Cardiolipin (tetrahexadec-9-enoyl, n-C16:1) + Glycerol  (periplasm)
   Genes: k141_440_179 or k141_441_148 or k141_442_586

112. Cardiolipin hydrolase (periplasm, n-C16:1)
   Cardiolipin (tetrahexadec-9-enoyl, n-C16:1) + H2O -> H+ + 1,2-dihexadec-9-enoyl-sn-glycerol 3-phosphate + Phosphatidylglycerol (dihexadec-9-enoyl, n-C16:1)  (periplasm)

113. Phospholipase A1 (phosphatidate, n-C16:1) (periplasm)
   H2O + 1,2-dihexadec-9-enoyl-sn-glycerol 3-phosphate -> 2-hexadec-9-enoyl-sn-glycerol 3-phosphate + Hexadecenoate (n-C16:1)  (periplasm)
   Genes: k141_464_28

114. Phospholipase A2 (phosphatidate, n-C16:1) (periplasm)
   H2O + 1,2-dihexadec-9-enoyl-sn-glycerol 3-phosphate -> 1-hexadec-9-enoyl-sn-glycerol 3-phosphate + H+ + Hexadecenoate (n-C16:1)  (periplasm)
   Genes: k141_464_28

115. Lysophospholipase L1 (2-acylglycerophosphotidate, n-C16:1) (periplasm)
   1-hexadec-9-enoyl-sn-glycerol 3-phosphate + H2O -> Glycerol 3-phosphate + H+ + Hexadecenoate (n-C16:1)  (periplasm)
   Genes: k141_107_3

116. Phospholipase A1 (phosphatidylglycerol, n-C16:1) (periplasm)
   H2O + Phosphatidylglycerol (dihexadec-9-enoyl, n-C16:1) -> 2-Acyl-sn-glycero-3-phosphoglycerol (n-C16:1) + H+ + Hexadecenoate (n-C16:1)  (periplasm)
   Genes: k141_464_28

117. Phospholipase A2 (phosphatidylglycerol, n-C16:1) (periplasm)
   H2O + Phosphatidylglycerol (dihexadec-9-enoyl, n-C16:1) -> 1-Acyl-sn-glycero-3-phosphoglycerol (n-C16:1) + H+ + Hexadecenoate (n-C16:1)  (periplasm)
   Genes: k141_464_28

118. Lysophospholipase L1 (2-acylglycerophosphoglycerol, n-C16:1) (periplasm)
   1-Acyl-sn-glycero-3-phosphoglycerol (n-C16:1) + H2O -> Glycerophosphoglycerol + H+ + Hexadecenoate (n-C16:1)  (periplasm)
   Genes: k141_107_3

119. Cardiolipin synthase (periplasmic, n-C18:0)
   2 Phosphatidylglycerol (dioctadecanoyl, n-C18:0) <-> Cardiolipin (tetraoctadecanoyl, n-C18:0) + Glycerol  (periplasm)
   Genes: k141_440_179 or k141_441_148 or k141_442_586

120. Cardiolipin hydrolase (periplasm, n-C18:0)
   Cardiolipin (tetraoctadecanoyl, n-C18:0) + H2O -> H+ + 1,2-dioctadecanoyl-sn-glycerol 3-phosphate + Phosphatidylglycerol (dioctadecanoyl, n-C18:0)  (periplasm)

121. Phosphatidate phosphatase (periplasmic, n-C18:0)
   H2O + 1,2-dioctadecanoyl-sn-glycerol 3-phosphate -> 1,2-Diacyl-sn-glycerol (dioctadecanoyl, n-C18:0) + Phosphate  (periplasm)
   Genes: k141_440_145

122. Phospholipase A1 (phosphatidylglycerol, n-C18:0) (periplasm)
   H2O + Phosphatidylglycerol (dioctadecanoyl, n-C18:0) -> 2-Acyl-sn-glycero-3-phosphoglycerol (n-C18:0) + H+ + Octadecanoate (n-C18:0)  (periplasm)
   Genes: k141_464_28

123. Cardiolipin synthase (periplasmic, n-C18:1)
   2 Phosphatidylglycerol (dioctadec-11-enoyl, n-C18:1) <-> Cardiolipin (tetraoctadec-11-enoyl, n-C18:1) + Glycerol  (periplasm)
   Genes: k141_440_179 or k141_441_148 or k141_442_586

124. Cardiolipin hydrolase (periplasm, n-C18:1)
   Cardiolipin (tetraoctadec-11-enoyl, n-C18:1) + H2O -> H+ + 1,2-dioctadec-11-enoyl-sn-glycerol 3-phosphate + Phosphatidylglycerol (dioctadec-11-enoyl, n-C18:1)  (periplasm)

125. Phosphatidate phosphatase (periplasmic, n-C18:1)
   H2O + 1,2-dioctadec-11-enoyl-sn-glycerol 3-phosphate -> 1,2-Diacyl-sn-glycerol (dioctadec-11-enoyl, n-C18:1) + Phosphate  (periplasm)
   Genes: k141_440_145

126. Phospholipase A1 (phosphatidylglycerol, n-C18:1) (periplasm)
   H2O + Phosphatidylglycerol (dioctadec-11-enoyl, n-C18:1) -> 2-Acyl-sn-glycero-3-phosphoglycerol (n-C18:1) + H+ + Octadecenoate (n-C18:1)  (periplasm)
   Genes: k141_464_28

127. Phosphatidylglycerol phosphate phosphatase (periplasm, n-C14:0)
   H2O + Phosphatidylglycerophosphate (ditetradecanoyl, n-C14:0) -> Phosphatidylglycerol (ditetradecanoyl, n-C14:0) + Phosphate  (periplasm)
   Genes: k141_107_79 or k141_440_145

128. Phosphatidylglycerol phosphate phosphatase (periplasm, n-C14:1)
   H2O + Phosphatidylglycerophosphate (ditetradec-7-enoyl, n-C14:1) -> Phosphatidylglycerol (ditetradec-7-enoyl, n-C14:1) + Phosphate  (periplasm)
   Genes: k141_107_79 or k141_440_145

129. Phosphatidylglycerol phosphate phosphatase (periplasm, n-C16:0), EC 3.1.3.27
   H2O + Phosphatidylglycerophosphate (dihexadecanoyl, n-C16:0) -> Phosphatidylglycerol (dihexadecanoyl, n-C16:0) + Phosphate  (periplasm)
   Genes: k141_107_79 or k141_440_145

130. Phosphatidylglycerol phosphate phosphatase (periplasm, n-C16:1), EC 3.1.3.27
   H2O + Phosphatidylglycerophosphate (dihexadec-9-enoyl, n-C16:1) -> Phosphatidylglycerol (dihexadec-9-enoyl, n-C16:1) + Phosphate  (periplasm)
   Genes: k141_107_79 or k141_440_145

131. Phosphatidylglycerol phosphate phosphatase (periplasm, n-C18:0), EC 3.1.3.27
   H2O + Phosphatidylglycerophosphate (dioctadecanoyl, n-C18:0) -> Phosphatidylglycerol (dioctadecanoyl, n-C18:0) + Phosphate  (periplasm)
   Genes: k141_107_79 or k141_440_145

132. Phosphatidylglycerol phosphate phosphatase (periplasm, n-C18:1), EC 3.1.3.27
   H2O + Phosphatidylglycerophosphate (dioctadec-11-enoyl, n-C18:1) -> Phosphatidylglycerol (dioctadec-11-enoyl, n-C18:1) + Phosphate  (periplasm)
   Genes: k141_107_79 or k141_440_145

133. Phospholipase A1 (phosphatidylethanolamine, n-C12:0) (periplasm)
   H2O + Phosphatidylethanolamine (didodecanoyl, n-C12:0) -> 2-Acyl-sn-glycero-3-phosphoethanolamine (n-C12:0) + Dodecanoate (n-C12:0) + H+  (periplasm)
   Genes: k141_464_28

134. Phospholipase A1 (phosphatidylethanolamine, n-C14:0) (periplasm)
   H2O + Phosphatidylethanolamine (ditetradecanoyl, n-C14:0) -> 2-Acyl-sn-glycero-3-phosphoethanolamine (n-C14:0) + H+ + Tetradecanoate (n-C14:0)  (periplasm)
   Genes: k141_464_28

135. Phospholipase A1 (phosphatidylethanolamine, n-C14:1) (periplasm)
   H2O + Phosphatidylethanolamine (ditetradec-7-enoyl, n-C14:1) -> 2-Acyl-sn-glycero-3-phosphoethanolamine (n-C14:1) + H+ + Tetradecenoate (n-C14:1)  (periplasm)
   Genes: k141_464_28

136. Phospholipase A1 (phosphatidylethanolamine, n-C16:0) (periplasm), EC 3.1.1.32
   H2O + Phosphatidylethanolamine (dihexadecanoyl, n-C16:0) -> 2-Acyl-sn-glycero-3-phosphoethanolamine (n-C16:0) + H+ + Hexadecanoate (n-C16:0)  (periplasm)
   Genes: k141_464_28

137. Phospholipase A1 (phosphatidylethanolamine, n-C16:1) (periplasm)
   H2O + Phosphatidylethanolamine (dihexadec-9enoyl, n-C16:1) -> 2-Acyl-sn-glycero-3-phosphoethanolamine (n-C16:1) + H+ + Hexadecenoate (n-C16:1)  (periplasm)
   Genes: k141_464_28

138. Phospholipase A1 (phosphatidylethanolamine, n-C18:0) (periplasm), EC 3.1.1.32
   H2O + Phosphatidylethanolamine (dioctadecanoyl, n-C18:0) -> 2-Acyl-sn-glycero-3-phosphoethanolamine (n-C18:0) + H+ + Octadecanoate (n-C18:0)  (periplasm)
   Genes: k141_464_28

139. Phospholipase A1 (phosphatidylethanolamine, n-C18:1) (periplasm)
   H2O + Phosphatidylethanolamine (dioctadec-11-enoyl, n-C18:1) -> 2-Acyl-sn-glycero-3-phosphoethanolamine (n-C18:1) + H+ + Octadecenoate (n-C18:1)  (periplasm)
   Genes: k141_464_28

140. Phospholipase A2 (phosphatidylethanolamine, n-C12:0) (periplasm)
   H2O + Phosphatidylethanolamine (didodecanoyl, n-C12:0) -> 1-Acyl-sn-glycero-3-phosphoethanolamine (n-C12:0) + Dodecanoate (n-C12:0) + H+  (periplasm)
   Genes: k141_464_28

141. Lysophospholipase L1 (2-acylglycerophosphoethanolamine, n-C12:0) (periplasm)
   1-Acyl-sn-glycero-3-phosphoethanolamine (n-C12:0) + H2O -> Dodecanoate (n-C12:0) + Sn-Glycero-3-phosphoethanolamine + H+  (periplasm)
   Genes: k141_107_3

142. Glycerophosphodiester phosphodiesterase (Glycerophosphoethanolamine), EC 3.1.4.2, 3.1.4.46
   Sn-Glycero-3-phosphoethanolamine + H2O -> Ethanolamine + Glycerol 3-phosphate + H+  (periplasm)
   Genes: k141_441_402

143. Phospholipase A2 (phosphatidylethanolamine, n-C14:1) (periplasm)
   H2O + Phosphatidylethanolamine (ditetradec-7-enoyl, n-C14:1) -> 1-Acyl-sn-glycero-3-phosphoethanolamine (n-C14:1) + H+ + Tetradecenoate (n-C14:1)  (periplasm)
   Genes: k141_464_28

144. Lysophospholipase L1 (2-acylglycerophosphoethanolamine, n-C14:1) (periplasm)
   1-Acyl-sn-glycero-3-phosphoethanolamine (n-C14:1) + H2O -> Sn-Glycero-3-phosphoethanolamine + H+ + Tetradecenoate (n-C14:1)  (periplasm)
   Genes: k141_107_3

145. Phospholipase A2 (phosphatidylethanolamine, n-C16:1) (periplasm)
   H2O + Phosphatidylethanolamine (dihexadec-9enoyl, n-C16:1) -> 1-Acyl-sn-glycero-3-phosphoethanolamine (n-C16:1) + H+ + Hexadecenoate (n-C16:1)  (periplasm)
   Genes: k141_464_28

146. Lysophospholipase L1 (2-acylglycerophosphoethanolamine, n-C16:1) (periplasm)
   1-Acyl-sn-glycero-3-phosphoethanolamine (n-C16:1) + H2O -> Sn-Glycero-3-phosphoethanolamine + H+ + Hexadecenoate (n-C16:1)  (periplasm)
   Genes: k141_107_3

147. CDP-Diacylglycerol pyrophostatase (n-C14:0), EC 3.6.1.26
   CDP-1,2-ditetradecanoylglycerol + H2O -> CMP + 2 H+ + 1,2-ditetradecanoyl-sn-glycerol 3-phosphate  (cytosol)
   Genes: k141_710_68

148. CDP-diacylglycerol synthetase (n-C14:0), EC 2.7.7.41
   CTP + H+ + 1,2-ditetradecanoyl-sn-glycerol 3-phosphate -> CDP-1,2-ditetradecanoylglycerol + Diphosphate  (cytosol)
   Genes: k141_251_321 or k141_440_48

149. Phosphatidate phosphatase (n-C14:0)
   H2O + 1,2-ditetradecanoyl-sn-glycerol 3-phosphate -> 1,2-Diacyl-sn-glycerol (ditetradecanoyl, n-C14:0) + Phosphate  (cytosol)
   Genes: k141_440_145

150. Diacylglycerol kinase (n-C14:0)
   1,2-Diacyl-sn-glycerol (ditetradecanoyl, n-C14:0) + ATP -> ADP + H+ + 1,2-ditetradecanoyl-sn-glycerol 3-phosphate  (cytosol)
   Genes: k141_751_260

151. CDP-Diacylglycerol pyrophostatase (n-C16:0), EC 3.6.1.26
   CDP-1,2-dihexadecanoylglycerol + H2O -> CMP + 2 H+ + 1,2-dihexadecanoyl-sn-glycerol 3-phosphate  (cytosol)
   Genes: k141_710_68

152. CDP-diacylglycerol synthetase (n-C16:0), EC 2.7.7.41
   CTP + H+ + 1,2-dihexadecanoyl-sn-glycerol 3-phosphate -> CDP-1,2-dihexadecanoylglycerol + Diphosphate  (cytosol)
   Genes: k141_251_321 or k141_440_48

153. Phosphatidate phosphatase (n-C16:0), EC 3.1.3.4
   H2O + 1,2-dihexadecanoyl-sn-glycerol 3-phosphate -> 1,2-Diacyl-sn-glycerol (dihexadecanoyl, n-C16:0) + Phosphate  (cytosol)
   Genes: k141_440_145

154. Diacylglycerol kinase (n-C16:0), EC 2.7.1.107
   1,2-Diacyl-sn-glycerol (dihexadecanoyl, n-C16:0) + ATP -> ADP + H+ + 1,2-dihexadecanoyl-sn-glycerol 3-phosphate  (cytosol)
   Genes: k141_442_405 or k141_751_260

155. CDP-Diacylglycerol pyrophostatase (n-C18:0), EC 3.6.1.26
   CDP-1,2-dioctadecanoylglycerol + H2O -> CMP + 2 H+ + 1,2-dioctadecanoyl-sn-glycerol 3-phosphate  (cytosol)
   Genes: k141_710_68

156. CDP-diacylglycerol synthetase (n-C18:0), EC 2.7.7.41
   CTP + H+ + 1,2-dioctadecanoyl-sn-glycerol 3-phosphate -> CDP-1,2-dioctadecanoylglycerol + Diphosphate  (cytosol)
   Genes: k141_251_321 or k141_440_48

157. Phosphatidate phosphatase (n-C18:0)
   H2O + 1,2-dioctadecanoyl-sn-glycerol 3-phosphate -> 1,2-Diacyl-sn-glycerol (dioctadecanoyl, n-C18:0) + Phosphate  (cytosol)
   Genes: k141_440_145

158. Diacylglycerol kinase (n-C18:0)
   1,2-Diacyl-sn-glycerol (dioctadecanoyl, n-C18:0) + ATP -> ADP + H+ + 1,2-dioctadecanoyl-sn-glycerol 3-phosphate  (cytosol)
   Genes: k141_751_260

159. CDP-Diacylglycerol pyrophostatase (n-C18:1), EC 3.6.1.26
   CDP-1,2-dioctadec-11-enoylglycerol + H2O -> CMP + 2 H+ + 1,2-dioctadec-11-enoyl-sn-glycerol 3-phosphate  (cytosol)
   Genes: k141_710_68

160. CDP-diacylglycerol synthetase (n-C18:1), EC 2.7.7.41
   CTP + H+ + 1,2-dioctadec-11-enoyl-sn-glycerol 3-phosphate -> CDP-1,2-dioctadec-11-enoylglycerol + Diphosphate  (cytosol)
   Genes: k141_251_321 or k141_440_48

161. Phosphatidate phosphatase (n-C18:1)
   H2O + 1,2-dioctadec-11-enoyl-sn-glycerol 3-phosphate -> 1,2-Diacyl-sn-glycerol (dioctadec-11-enoyl, n-C18:1) + Phosphate  (cytosol)
   Genes: k141_440_145

162. Diacylglycerol kinase (n-C18:1)
   1,2-Diacyl-sn-glycerol (dioctadec-11-enoyl, n-C18:1) + ATP -> ADP + H+ + 1,2-dioctadec-11-enoyl-sn-glycerol 3-phosphate  (cytosol)
   Genes: k141_751_260

Genes: k141_536_74, k141_536_73, k141_441_106, k141_441_102, k141_605_135, k141_757_25, k141_605_171, k141_441_212, k141_710_68, k141_440_179, k141_441_148, k141_442_586, k141_751_260, k141_442_405, k141_251_321, k141_440_48, k141_751_261, k141_374_55, k141_335_96, k141_335_72, k141_441_402, k141_107_3, k141_464_24, k141_440_145, k141_107_79, k141_442_219, k141_464_28, k141_751_126, k141_510_3